Glycerolipid metabolism in Lentilactobacillus parabuchneri
Subsystem of Lactobacillus parabuchneri strain FAM23165 (Tjmoutinho/Lactobacillus), a genome-scale metabolic model of Lentilactobacillus parabuchneri. It holds 4 reactions and 9 genes.
The model file names no subsystems; reactions are grouped by the subsystem or pathway that their identifiers have in BiGG, VMH, KEGG or MetaCyc, so a group may be only a fragment of its pathway.

1. glycerol:NAD+ 2-oxidoreductase (rxn00762_c), EC 1.1.1.6
   NAD + Glycerol <-> NADH + H+ + Glycerone  (cytosol)
   Genes: 152331_._21_._peg_._1614 or 152331_._21_._peg_._1614

2. ATP:glycerol 3-phosphotransferase (rxn00615_c), EC 2.7.1.30
   ATP + Glycerol <-> ADP + H+ + Glycerol-3-phosphate  (cytosol)
   Genes: 152331_._21_._peg_._2419 or 152331_._21_._peg_._432

3. Glycerol:NAD+ oxidoreductase (rxn00763_c), EC 1.1.1.-, 1.1.1.1, 1.1.1.21
   NAD + Glycerol <-> NADH + H+ + D-Glyceraldehyde  (cytosol)
   Genes: 152331_._21_._peg_._1257 or 152331_._21_._peg_._152 or 152331_._21_._peg_._1631 or 152331_._21_._peg_._2020 or 152331_._21_._peg_._2231

4. propane-1,3-diol:NAD+ 1-oxidoreductase (rxn02235_c), EC 1.1.1.202
   NAD + 1,3-Propanediol <-> NADH + H+ + 3-Hydroxypropanal  (cytosol)
   Genes: 152331_._21_._peg_._310 or 152331_._21_._peg_._310